Pathway: beta-Lactam resistance - Candidatus Liberibacter asiaticus gxpsy
KEGG pathway laa01501
Organism: Candidatus Liberibacter asiaticus gxpsy (Prokaryotes > Bacteria > Alphaproteobacteria > Liberibacter)
Projected from a reference pathway through KEGG orthologs, so not all of it need apply to this organism.
Class: Human Diseases > Drug resistance: antimicrobial

[Interactions and regulation (reference wiring, genes placed by orthology)]
beta-Lactam antibiotics inhibits WSI_02225 [mrcA] and WSI_04855 [ftsI].

[Genes]
WSI_02225: penicillin binding peptidoglycan synthetase protein [K05366; EC 2.4.99.28, 3.4.16.4]
WSI_04855: penicillin-binding transmembrane protein [K03587; EC 3.4.16.4]
